Folate transport and metabolism - Sphingopyxis sp. EG6
KEGG pathway speg04981
Organism: Sphingopyxis sp. EG6 (Prokaryotes > Bacteria > Alphaproteobacteria > Sphingopyxis)
Projected from a reference pathway through KEGG orthologs, so not all of it need apply to this organism.
Only part of this genome's gene assignments is listed here.
Class: Organismal Systems > Digestive system

Genes:
  SPYCW_2971: dihydrofolate reductase [K00287; EC 1.5.1.3]
  SPYCW_1298: thymidylate synthase [K00560; EC 2.1.1.45]
  glyA (SPYCW_1141): glycine hydroxymethyltransferase [K00600; EC 2.1.2.1]
  SPYCW_1310: 5-formyltetrahydrofolate cyclo-ligase [K01934; EC 6.3.3.2]
